GCA_900637515.1 (dienerlab/2026_strain_course): 4-hydroxyphenylpyruvate biosynthesis
Organism: an organism or community that the file does not name
12 reactions and 1 gene.

reaction | equation | compartment | EC | gene rule | PMID
rxn11208_c0: methionine aminotransferase | L-Tyrosine + 4-methylthio 2-oxobutyrate <-> L-Methionine + p-hydroxyphenylpyruvate | cytosol | 2.6.1.1, 2.6.1.57, 2.6.1.5, 2.6.1.27 | LR134375_1_124 | -
rxn05108_c0: 2-keto-4-methylthiobutyrate transamination | L-Glutamate + 4-methylthio 2-oxobutyrate <-> 2-Oxoglutarate + L-Methionine | cytosol | 2.6.1.1, 2.6.1.57, 2.6.1.27 | LR134375_1_124 | -
rxn00260_c0: L-Aspartate:2-oxoglutarate aminotransferase | 2-Oxoglutarate + L-Aspartate <-> L-Glutamate + Oxaloacetate | cytosol | 2.6.1.1, 2.6.1.57, 2.6.1.27 | LR134375_1_124 | -
rxn00483_c0: L-Tryptophan:2-oxoglutarate aminotransferase | 2-Oxoglutarate + L-Tryptophan <-> L-Glutamate + Indolepyruvate | cytosol | 2.6.1.1, 2.6.1.57, 2.6.1.27 | LR134375_1_124 | -
rxn00493_c0: L-Phenylalanine:2-oxoglutarate aminotransferase | 2-Oxoglutarate + L-Phenylalanine <-> L-Glutamate + Phenylpyruvate | cytosol | 2.6.1.1, 2.6.1.57, 2.6.1.27 | LR134375_1_124 | -
rxn00527_c0: L-Tyrosine:2-oxoglutarate aminotransferase | 2-Oxoglutarate + L-Tyrosine <-> L-Glutamate + p-hydroxyphenylpyruvate | cytosol | 2.6.1.1, 2.6.1.57, 2.6.1.27 | LR134375_1_124 | -
rxn00647_c0: L-Cysteine:2-oxoglutarate aminotransferase | 2-Oxoglutarate + L-Cysteine <-> L-Glutamate + Mercaptopyruvate | cytosol | 2.6.1.1, 2.6.1.57, 2.6.1.27 | LR134375_1_124 | -
rxn01757_c0: L-Cysteate:2-oxoglutarate aminotransferase | 2-Oxoglutarate + L-Cysteate <-> L-Glutamate + 3-Sulfopyruvate | cytosol | 2.6.1.1, 2.6.1.57, 2.6.1.27 | LR134375_1_124 | -
rxn01906_c0: 3-Sulfino-L-alanine:2-oxoglutarate aminotransferase | 2-Oxoglutarate + 3-Sulfinoalanine <-> L-Glutamate + 3-Sulfinopyruvate | cytosol | 2.6.1.1, 2.6.1.57, 2.6.1.27 | LR134375_1_124 | -
rxn01947_c0: 5-Hydroxy-L-tryptophan:2-oxoglutarate aminotransferase | 2-Oxoglutarate + 5-Hydroxy-L-tryptophan <-> L-Glutamate + 5-Hydroxyindolepyruvate | cytosol | 2.6.1.1, 2.6.1.57, 2.6.1.27 | LR134375_1_124 | -
rxn15507_c0: L-erythro-4-Hydroxyglutamate:2-oxoglutarate aminotransferase | 2-Oxoglutarate + (2S,4R)-2-amino-4-hydroxypentanedioate <-> L-Glutamate + (2R)-2-hydroxy-4-oxopentanedioate | cytosol | 2.6.1.1, 2.6.1.57, 2.6.1.27 | LR134375_1_124 | -
rxn01270_c0: L-arogenate:2-oxoglutarate aminotransferase | Oxaloacetate + Pretyrosine <-> L-Aspartate + Prephenate | cytosol | 2.6.1.1, 2.6.1.57, 2.6.1.27 | LR134375_1_124 | -